AGORA2 Streptococcus pneumoniae GA47360: genome-scale metabolic model of Streptococcus pneumoniae GA47360 (version 2.01)
AGORA2 reconstructs the metabolism of human-associated microbes: drafts from KBase/ModelSEED refined with the DEMETER pipeline (Heinken et al. 2023, PMID 36658342).

The model has 1095 reactions, 953 metabolites and 638 genes. Metabolites by compartment: cytosol 803, extracellular space 150.

Subsystems (reactions, genes):
- Exchange/demand reaction: 163, 110
- Transport, extracellular: 148, 120
- Glycerophospholipid metabolism: 110, 14
- Fatty acid synthesis: 77, 3
- Nucleotide interconversion: 53, 24
- Cell wall biosynthesis: 52, 21
- Glycolysis/gluconeogenesis: 30, 29
- Folate metabolism: 23, 17
- Valine, leucine, and isoleucine metabolism: 22, 12
- Pyrimidine synthesis: 22, 17
- Ubiquinone and other terpenoid-quinone biosynthesis: 21, 1
- Methionine and cysteine metabolism: 20, 21
- Starch and sucrose metabolism: 20, 9
- Peptide metabolism: 18, 2
- Pentose phosphate pathway: 18, 16
- Pyruvate metabolism: 15, 17
- Arginine and proline metabolism: 14, 10
- Aminosugar metabolism: 14, 20
- Glycine, serine, alanine, and threonine metabolism: 12, 10
- Vitamin B12 metabolism: 11, 1
- Purine synthesis: 11, 9
- Vitamin B2 metabolism: 11, 9
- Phenylalanine metabolism: 11, 12
- NAD metabolism: 11, 9
- Galactose metabolism: 10, 14
- CoA synthesis: 9, 10
- Terpenoid backbone biosynthesis: 9, 1
- Thiamine metabolism: 9, 12
- Lysine metabolism: 8, 7
- Alanine and aspartate metabolism: 8, 8
- Tryptophan metabolism: 8, 11
- Fructose and mannose metabolism: 8, 8
- Plant polysaccharide degradation: 8, 1
- Purine catabolism: 7, 6
- Pentose and glucuronate interconversions: 7, 4
- Heme synthesis: 7, 2
- Glutamate metabolism: 6, 5
- Pyrimidine catabolism: 6, 5
- Glutathione metabolism: 5, 3
- Drug metabolism: 5, 3
- Vitamin B6 metabolism: 4, 4
- Nucleotide salvage pathway: 4, 4
- Reactions with no subsystem: 4, 5
- Squalene and cholesterol synthesis: 4, 4
- Urea cycle: 4, 2
- Tetrahydrobiopterin metabolism: 3, 2
- Cholesterol metabolism: 3, 2
- Hyaluronan metabolism: 3, 0
- Inositol phosphate metabolism: 3, 1
- Propanoate metabolism: 3, 4
- Tyrosine metabolism: 3, 4
- Others: 2, 2
- Butanoate metabolism: 2, 5
- Fatty acid oxidation: 2, 3
- Ascorbate and aldarate metabolism: 2, 1
- Nucleotide sugar metabolism: 2, 2
- Lipopolysaccharide biosynthesis: 2, 2
- tRNA Charging: 2, 1
- Miscellaneous: 2, 1
- ROS detoxification: 2, 2
- Benzoate degradation: 1, 1
- Biotin metabolism: 1, 3
- N-glycan degradation: 1, 0
- Citric acid cycle: 1, 0
- N-glycan metabolism: 1, 0
- Biosynthesis of siderophore group nonribosomal peptides: 1, 1
- Glyoxylate and dicarboxylate metabolism: 1, 1
- Oxidative phosphorylation: 1, 1
- Lipoate metabolism: 1, 1
- Sulfur metabolism: 1, 2
- Methane metabolism: 1, 0
- Unassigned: 1, 3